One subsystem of 1496.5450.PATRIC.KEGGprot.bhi (csbl/cdifficile_diet_interactions), a genome-scale metabolic model of an organism or community that the file does not name: 8 reactions and 17 genes.
The model file names no subsystems; reactions are grouped by the subsystem or pathway that their identifiers have in BiGG, VMH, KEGG or MetaCyc, so a group may be only a fragment of its pathway.
The model names genes by KEGG entries, such as toc:Toce_0214. These are probably homologs, not this organism's own genes.

- 1-Alcohol + NAD <-> NADH + H+ + RCHO in the cytosol. primary_alcohol:NAD+ oxidoreductase (EC 1.1.1.1, 1.1.1.71), encoded by toc:Toce_0214 or pdc:CDIF630_03250 or pfu:PF0075 or pdc:CDIF630_03291 or cdf:CD630_03340.
- RCHO + H2O + NAD <-> Fatty acid + NADH + 2 H+ in the cytosol. Aldehyde:NAD+ oxidoreductase (EC 1.2.1.3, 1.2.1.5), encoded by cdf:CD630_22060.
- Butyryl-CoA + FAD <-> FADH2 + Crotonyl-CoA in the cytosol. Butanoyl-CoA:oxygen 2-oxidoreductase (EC 1.3.3.6, 1.3.8.1, 1.3.99.-), encoded by ctc:CTC_01387 or cdf:CD630_10540 or nth:Nther_1881 or psyt:DSAG12_01122 or acac:EYQ97_00785 or fnu:FN1424.
- Crotonyl-CoA + H2O <-> (S)-3-Hydroxybutyryl-CoA in the cytosol. Probable Enoyl-Coa Hydratase/Isomerase (EC 4.2.1.-, 4.2.1.17, 4.2.1.55), encoded by pdc:CDIF630_00919 or cdc:CD196_0934.
- 2 Acetyl-CoA <-> Acetoacetyl-CoA + CoA in the cytosol. Acetyl-Coa C-Acyltransferase, Putative / 3-Ketoacyl-Coa Thiolase, Putative (EC 2.3.1.9), encoded by cdf:CD630_10590 or cdc:CD196_2517 or cdf:CD630_29700.
- (2E)-Dodecenoyl-CoA + FADH2 -> Lauroyl-CoA + FAD in the cytosol. Lauroyl-CoA:(acceptor) 2,3-oxidoreductase (EC 1.3.3.6, 1.3.99.-, 1.3.99.13), encoded by psyt:DSAG12_01122.
- (2E)-Octenoyl-CoA + FADH2 -> Octanoyl-CoA + FAD in the cytosol. Octanoyl-CoA:oxygen 2-oxidoreductase (EC 1.3.3.6, 1.3.99.-, 1.3.99.13), encoded by psyt:DSAG12_01122.
- (2E)-Decenoyl-CoA + FADH2 -> Decanoyl-CoA + FAD in the cytosol. Decanoyl-CoA:(acceptor) 2,3-oxidoreductase (EC 1.3.3.6, 1.3.99.-, 1.3.99.13), encoded by psyt:DSAG12_01122.

Subsystem: Fatty Acid Degradation